# Arginine biosynthesis - Candidatus Carsonella ruddii HT
KEGG pathway crt00220
Organism: Candidatus Carsonella ruddii HT (Prokaryotes > Bacteria > other Gammaproteobacteria > Carsonella)
The steps and any description are KEGG's general ones. This genome's genes are matched to them by orthology.
Class: Metabolism > Amino acid metabolism

## Arginine biosynthesis, ornithine => arginine (module M00844, complete in this genome)
Step 1: Carbamoyl phosphate + L-Ornithine => L-Citrulline. Carbamoyl phosphate + L-Ornithine <=> Orthophosphate + L-Citrulline (R01398, EC 2.1.3.3). Catalysed by ornithine carbamoyltransferase: argF (A355_011).
Step 2: L-Citrulline + L-Aspartate => N-(L-Arginino)succinate. ATP + L-Citrulline + L-Aspartate <=> AMP + Diphosphate + N-(L-Arginino)succinate (R01954, EC 6.3.4.5). Catalysed by argininosuccinate synthase: argG (A355_0124).
Step 3: N-(L-Arginino)succinate => L-Arginine + Fumarate. N-(L-Arginino)succinate <=> Fumarate + L-Arginine (R01086, EC 4.3.2.1). Catalysed by argininosuccinate lyase: argH (A355_0205).

## Modules complete in this genome
Arginine biosynthesis, ornithine => arginine (M00844)
